# Nucleotide metabolism - Brevundimonas subvibrioides
KEGG pathway bsb01232
Organism: Brevundimonas subvibrioides (Prokaryotes > Bacteria > Alphaproteobacteria > Brevundimonas)
The steps and any description are KEGG's general ones. This genome's genes are matched to them by orthology.
Class: Pathway map

## Deoxyribonucleotide biosynthesis, ADP/GDP/CDP/UDP => dATP/dGTP/dCTP/dUTP (module M00053, complete in this genome)
Step 1: ADP => dADP. dADP + Thioredoxin disulfide + H2O <=> Thioredoxin + ADP (R02017, EC 1.17.4.1). Catalysed by ribonucleoside-diphosphate reductase alpha chain: Bresu_0182, Bresu_2207; ribonucleoside-diphosphate reductase beta chain: Bresu_0121.
Step 2: dADP <=> dATP. ATP + dADP <=> ADP + dATP (R01137, EC 2.7.4.6). Catalysed by nucleoside-diphosphate kinase: Bresu_2221.
Step 3: New starting compound: GDP => dGDP. dGDP + Thioredoxin disulfide + H2O <=> GDP + Thioredoxin (R02019, EC 1.17.4.1). Catalysed by ribonucleoside-diphosphate reductase alpha chain: Bresu_0182, Bresu_2207; ribonucleoside-diphosphate reductase beta chain: Bresu_0121.
Step 4: dGDP <=> dGTP. ATP + dGDP <=> ADP + dGTP (R01857, EC 2.7.4.6). Catalysed by nucleoside-diphosphate kinase: Bresu_2221.
Step 5: New starting compound: CDP => dCDP. dCDP + Thioredoxin disulfide + H2O <=> Thioredoxin + CDP (R02024, EC 1.17.4.1). Catalysed by ribonucleoside-diphosphate reductase alpha chain: Bresu_0182, Bresu_2207; ribonucleoside-diphosphate reductase beta chain: Bresu_0121.
Step 6: dCDP <=> dCTP. ATP + dCDP <=> ADP + dCTP (R02326, EC 2.7.4.6). Catalysed by nucleoside-diphosphate kinase: Bresu_2221.
Step 7: New starting compound: UDP <=> dUDP. dUDP + Thioredoxin disulfide + H2O <=> Thioredoxin + UDP (R02018, EC 1.17.4.1). Catalysed by ribonucleoside-diphosphate reductase alpha chain: Bresu_0182, Bresu_2207; ribonucleoside-diphosphate reductase beta chain: Bresu_0121.
Step 8: dUDP <=> dUTP. ATP + dUDP <=> ADP + dUTP (R02331, EC 2.7.4.6). Catalysed by nucleoside-diphosphate kinase: Bresu_2221.

## Pyrimidine deoxyribonucleotide biosynthesis, UDP => dTTP (module M00938, complete in this genome)
Step 1: UDP <=> dUDP. Reaction R02018 (Bresu_0182, Bresu_2207, Bresu_0121), as in step 7 of module M00053.
Step 2: dUDP <=> dUTP. Reaction R02331 (Bresu_2221), as in step 8 of module M00053.
Step 3: dUTP => dUMP. dUTP + H2O <=> dUMP + Diphosphate (R02100, EC 3.6.1.23). Catalysed by dUTP diphosphatase: Bresu_0226.
Step 4: dUMP => dTMP. dUMP + 5,10-Methylenetetrahydrofolate <=> Dihydrofolate + dTMP (R02101, EC 2.1.1.45). Catalysed by thymidylate synthase: Bresu_2476.
Step 5: dTMP => dTDP. ATP + dTMP <=> ADP + dTDP (R02094, EC 2.7.4.9). Catalysed by dTMP kinase: Bresu_1994.
Step 6: dTDP <=> dTTP. ATP + dTDP <=> ADP + dTTP (R02093, EC 2.7.4.6). Catalysed by nucleoside-diphosphate kinase: Bresu_2221.

## Guanine ribonucleotide biosynthesis, IMP => GDP,GTP (module M00050, complete in this genome)
Step 1: IMP => Xanthosine 5'-phosphate. IMP + NAD+ + H2O <=> Xanthosine 5'-phosphate + NADH + H+ (R01130, EC 1.1.1.205). Catalysed by IMP dehydrogenase: Bresu_1634.
Step 2: Xanthosine 5'-phosphate => GMP. ATP + Xanthosine 5'-phosphate + Ammonia <=> AMP + Diphosphate + GMP (R01230, EC 6.3.5.2). Catalysed by GMP synthase (glutamine-hydrolysing): Bresu_1639. Alternatively: ATP + Xanthosine 5'-phosphate + L-Glutamine + H2O <=> AMP + Diphosphate + GMP + L-Glutamate (R01231, EC 6.3.5.2). Catalysed by GMP synthase (glutamine-hydrolysing): Bresu_1639.
Step 3: GMP <=> GDP. ATP + GMP <=> ADP + GDP (R00332, EC 2.7.4.8). Catalysed by guanylate kinase: Bresu_2589.
Step 4: GDP <=> GTP. ATP + GDP <=> ADP + GTP (R00330, EC 2.7.4.6). Catalysed by nucleoside-diphosphate kinase: Bresu_2221.

## Pyrimidine ribonucleotide biosynthesis, UMP => UDP/UTP,CDP/CTP (module M00052, complete in this genome)
Step 1: UMP <=> UDP. ATP + UMP <=> ADP + UDP (R00158, EC 2.7.4.22). Catalysed by uridylate kinase: Bresu_2497.
Step 2: UDP <=> UTP. ATP + UDP <=> ADP + UTP (R00156, EC 2.7.4.6). Catalysed by nucleoside-diphosphate kinase: Bresu_2221.
Step 3: UTP => CTP. ATP + UTP + Ammonia <=> ADP + Orthophosphate + CTP (R00571, EC 6.3.4.2). Catalysed by CTP synthase: Bresu_2135. Alternatively: ATP + UTP + L-Glutamine + H2O <=> ADP + Orthophosphate + CTP + L-Glutamate (R00573, EC 6.3.4.2). Catalysed by CTP synthase: Bresu_2135.
Step 4: CTP <=> CDP. ATP + CDP <=> ADP + CTP (R00570, EC 2.7.4.6). Catalysed by nucleoside-diphosphate kinase: Bresu_2221.

## Adenine ribonucleotide biosynthesis, IMP => ADP,ATP (module M00049, complete in this genome)
Step 1: IMP => N6-(1,2-Dicarboxyethyl)-AMP. GTP + IMP + L-Aspartate <=> GDP + Orthophosphate + N6-(1,2-Dicarboxyethyl)-AMP (R01135, EC 6.3.4.4). Catalysed by adenylosuccinate synthase: Bresu_1275.
Step 2: N6-(1,2-Dicarboxyethyl)-AMP => AMP. N6-(1,2-Dicarboxyethyl)-AMP <=> Fumarate + AMP (R01083, EC 4.3.2.2). Catalysed by adenylosuccinate lyase: Bresu_1319.
Step 3: AMP <=> ADP. ATP + AMP <=> 2 ADP (R00127, EC 2.7.4.3). Catalysed by adenylate kinase: Bresu_1528.
Step 4: ADP <=> ATP. ATP + NDP <=> ADP + Nucleoside triphosphate (R00331, EC 2.7.4.6). Catalysed by nucleoside-diphosphate kinase: Bresu_2221.

## Adenine ribonucleotide degradation, AMP => Urate (module M00958, partly present)
Step 1: AMP => IMP. Reaction R00181. No gene is listed for this step.
Step 2: IMP => Inosine. IMP + H2O <=> Inosine + Orthophosphate (R01126, EC 3.1.3.5). Catalysed by 5'/3'-nucleotidase: Bresu_2624.
Step 3: From the substrate of step 1: AMP => Adenosine. AMP + H2O <=> Adenosine + Orthophosphate (R00183, EC 3.1.3.5). Catalysed by 5'/3'-nucleotidase: Bresu_2624.
Step 4: Adenosine => Inosine. Adenosine + H2O <=> Inosine + Ammonia (R01560, EC 3.5.4.4). Catalysed by purine-nucleoside/S-methyl-5'-thioadenosine phosphorylase / adenosine deaminase: Bresu_2832.
Step 5: Inosine <=> Hypoxanthine. Inosine + Orthophosphate <=> Hypoxanthine + alpha-D-Ribose 1-phosphate (R01863, EC 2.4.2.1). Catalysed by purine-nucleoside/S-methyl-5'-thioadenosine phosphorylase / adenosine deaminase: Bresu_2832.
Step 6: Hypoxanthine => Xanthine. Reaction R01768 or R01769. No gene is listed for this step.
Step 7: Xanthine => Urate. Reaction R02103 or R02107. No gene is listed for this step.

## Guanine ribonucleotide degradation, GMP => Urate (module M00959, partly present)
Step 1: GMP => Guanosine. GMP + H2O <=> Guanosine + Orthophosphate (R01227, EC 3.1.3.5). Catalysed by 5'/3'-nucleotidase: Bresu_2624.
Step 2: Guanosine <=> Guanine. Guanosine + Orthophosphate <=> Guanine + alpha-D-Ribose 1-phosphate (R02147, EC 2.4.2.1). Catalysed by purine-nucleoside/S-methyl-5'-thioadenosine phosphorylase / adenosine deaminase: Bresu_2832.
Step 3: Guanine => Xanthine. Reaction R01676. No gene is listed for this step.
Step 4: Xanthine => Urate. Reaction R02103 or R02107. No gene is listed for this step.

## Further reactions
  AMP => Adenine. AMP + H2O <=> Adenine + D-Ribose 5-phosphate (R00182, EC 3.2.2.4). Catalysed by AMP nucleosidase: Bresu_0655.
  Adenine => Hypoxanthine. Adenine + H2O <=> Hypoxanthine + Ammonia (R01244, EC 3.5.4.2). Catalysed by adenine deaminase: Bresu_2720.
  Hypoxanthine => IMP. IMP + Diphosphate <=> Hypoxanthine + 5-Phospho-alpha-D-ribose 1-diphosphate (R01132, EC 2.4.2.8). Catalysed by hypoxanthine phosphoribosyltransferase: Bresu_3299.
  dGTP => Deoxyguanosine. dGTP + H2O <=> Deoxyguanosine + Triphosphate (R01856, EC 3.1.5.1). Catalysed by dGTPase: Bresu_2989.
  dGMP => Deoxyguanosine. dGMP + H2O <=> Deoxyguanosine + Orthophosphate (R01968, EC 3.1.3.5, 3.1.3.89). Catalysed by 5'/3'-nucleotidase: Bresu_2624; 5'-nucleotidase: Bresu_2412.
  Guanine => GMP. GMP + Diphosphate <=> Guanine + 5-Phospho-alpha-D-ribose 1-diphosphate (R01229, EC 2.4.2.8). Catalysed by hypoxanthine phosphoribosyltransferase: Bresu_3299.
  dGMP <=> dGDP. ATP + dGMP <=> ADP + dGDP (R02090, EC 2.7.4.8). Catalysed by guanylate kinase: Bresu_2589.
  UMP => Uridine. UMP + H2O <=> Uridine + Orthophosphate (R00963, EC 3.1.3.5). Catalysed by 5'/3'-nucleotidase: Bresu_2624.
  Uridine => UMP. ATP + Uridine <=> ADP + UMP (R00964, EC 2.7.1.48). Catalysed by uridine kinase: Bresu_2332.
  Uridine => UMP. GTP + Uridine <=> GDP + UMP (R00968, EC 2.7.1.48). Catalysed by uridine kinase: Bresu_2332.
  CMP => Cytidine. CMP + H2O <=> Cytidine + Orthophosphate (R00511, EC 3.1.3.5). Catalysed by 5'/3'-nucleotidase: Bresu_2624.
  Cytidine => CMP. ATP + Cytidine <=> ADP + CMP (R00513, EC 2.7.1.48). Catalysed by uridine kinase: Bresu_2332.
  CMP <=> CDP. ATP + CMP <=> ADP + CDP (R00512, EC 2.7.4.25). Catalysed by CMP/dCMP kinase: Bresu_0786.
  Cytidine => CMP. GTP + Cytidine <=> GDP + CMP (R00517, EC 2.7.1.48). Catalysed by uridine kinase: Bresu_2332.
  dUMP => dUDP. ATP + dUMP <=> ADP + dUDP (R02098, EC 2.7.4.9). Catalysed by dTMP kinase: Bresu_1994.
  dUMP => Deoxyuridine. dUMP + H2O <=> Deoxyuridine + Orthophosphate (R02102, EC 3.1.3.5, 3.1.3.89). Catalysed by 5'/3'-nucleotidase: Bresu_2624; 5'-nucleotidase: Bresu_2412.
  dCMP => Deoxycytidine. dCMP + H2O <=> Deoxycytidine + Orthophosphate (R01664, EC 3.1.3.5, 3.1.3.89). Catalysed by 5'/3'-nucleotidase: Bresu_2624; 5'-nucleotidase: Bresu_2412.
  dCMP <=> dCDP. ATP + dCMP <=> ADP + dCDP (R01665, EC 2.7.4.25). Catalysed by CMP/dCMP kinase: Bresu_0786.
  dCTP => dUTP. dCTP + H2O <=> dUTP + Ammonia (R02325, EC 3.5.4.13). Catalysed by dCTP deaminase: Bresu_0626.
  dTMP => Thymidine. dTMP + H2O <=> Thymidine + Orthophosphate (R01569, EC 3.1.3.5, 3.1.3.89). Catalysed by 5'/3'-nucleotidase: Bresu_2624; 5'-nucleotidase: Bresu_2412.
  dTTP => dTMP. dTTP + H2O <=> dTMP + Diphosphate (R11323, EC 3.6.1.9, 3.6.1.-). Catalysed by nucleoside triphosphate diphosphatase: Bresu_2370; nucleoside triphosphate pyrophosphatase: Bresu_0360, Bresu_1710.
  Adenosine <=> Adenine. Adenosine + Orthophosphate <=> Adenine + alpha-D-Ribose 1-phosphate (R01561, EC 2.4.2.1). Catalysed by purine-nucleoside/S-methyl-5'-thioadenosine phosphorylase / adenosine deaminase: Bresu_2832.
  Xanthine => Xanthosine 5'-phosphate. Xanthosine 5'-phosphate + Diphosphate <=> Xanthine + 5-Phospho-alpha-D-ribose 1-diphosphate (R02142, EC 2.4.2.8). Catalysed by hypoxanthine phosphoribosyltransferase: Bresu_3299.
  Xanthosine 5'-phosphate => Xanthosine. Xanthosine 5'-phosphate + H2O <=> Xanthosine + Orthophosphate (R02719, EC 3.1.3.5). Catalysed by 5'/3'-nucleotidase: Bresu_2624.
  ATP => AMP. ATP + H2O <=> AMP + Diphosphate (R00087, EC 3.6.1.9). Catalysed by nucleoside triphosphate diphosphatase: Bresu_2370.
  GTP => GMP. GTP + H2O <=> GMP + Diphosphate (R00426, EC 3.6.1.9). Catalysed by nucleoside triphosphate diphosphatase: Bresu_2370.
  UTP => UMP. UTP + H2O <=> UMP + Diphosphate (R00662, EC 3.6.1.9, 3.6.1.-). Catalysed by nucleoside triphosphate diphosphatase: Bresu_2370; nucleoside triphosphate pyrophosphatase: Bresu_0360, Bresu_1710.
  CTP => CMP. CTP + H2O <=> CMP + Diphosphate (R00515, EC 3.6.1.9, 3.6.1.-). Catalysed by nucleoside triphosphate diphosphatase: Bresu_2370; nucleoside triphosphate pyrophosphatase: Bresu_0360, Bresu_1710.
  XTP => Xanthosine 5'-phosphate. XTP + H2O <=> Xanthosine 5'-phosphate + Diphosphate (R02720, EC 3.6.1.66). Catalysed by XTP/dITP diphosphohydrolase: Bresu_0428.
  dIDP <=> dITP. ATP + dIDP <=> ADP + dITP (R03530, EC 2.7.4.6). Catalysed by nucleoside-diphosphate kinase: Bresu_2221.
  dITP => 2'-Deoxyinosine 5'-phosphate. dITP + H2O <=> 2'-Deoxyinosine 5'-phosphate + Diphosphate (R03531, EC 3.6.1.66). Catalysed by XTP/dITP diphosphohydrolase: Bresu_0428.
  2'-Deoxyinosine 5'-phosphate => Deoxyinosine. 2'-Deoxyinosine 5'-phosphate + H2O <=> Deoxyinosine + Orthophosphate (R12958, EC 3.1.3.5, 3.1.3.89). Catalysed by 5'/3'-nucleotidase: Bresu_2624; 5'-nucleotidase: Bresu_2412.
  IDP <=> ITP. ATP + IDP <=> ADP + ITP (R00722, EC 2.7.4.6). Catalysed by nucleoside-diphosphate kinase: Bresu_2221.
  dAMP <=> dADP. ATP + dAMP <=> ADP + dADP (R01547, EC 2.7.4.3). Catalysed by adenylate kinase: Bresu_1528.
  dAMP => Deoxyadenosine. dAMP + H2O <=> Deoxyadenosine + Orthophosphate (R02088, EC 3.1.3.5, 3.1.3.89). Catalysed by 5'/3'-nucleotidase: Bresu_2624; 5'-nucleotidase: Bresu_2412.

## Modules complete in this genome
  Adenine ribonucleotide biosynthesis, IMP => ADP,ATP (M00049)
  Guanine ribonucleotide biosynthesis, IMP => GDP,GTP (M00050)
  Pyrimidine ribonucleotide biosynthesis, UMP => UDP/UTP,CDP/CTP (M00052)
  Deoxyribonucleotide biosynthesis, ADP/GDP/CDP/UDP => dATP/dGTP/dCTP/dUTP (M00053)
  Pyrimidine deoxyribonucleotide biosynthesis, UDP => dTTP (M00938)
